One subsystem of TFA model of The Consensus Genome-Scale Metabolic Model of Yeast (SchubertP/DeleteriousGenes), a genome-scale metabolic model of Saccharomyces cerevisiae S288C: 14 reactions and 25 genes.

1. Phosphatidylinositol N-acetylglucosaminyltransferase subunit GPI19 (GPI-GlcNAc transferase complex subunit GPI19) (GPI-GnT subunit GPI19) (EC 2.4.1.198)
   1-phosphatidyl-1D-myo-inositol (1-18:0, 2-18:1) [endoplasmic reticulum membrane] + UDP-N-acetyl-alpha-D-glucosamine [cytoplasm] → H+ [endoplasmic reticulum] + 6-(N-acetyl-alpha-D-glucosaminyl)-1-phosphatidyl-1D-myo-inositol [endoplasmic reticulum] + UDP [cytoplasm]
   Genes: GPI19 [YDR437W] and GPI1 [YGR216C] and GPI15 [YNL038W] and GPI2 [YPL076W] and SPT14 [YPL175W]
   KEGG R05916; MetaNetX MNXR109940

2. GPI-anchor assembly, step 2, EC 3.5.1.89
   6-(N-acetyl-alpha-D-glucosaminyl)-1-phosphatidyl-1D-myo-inositol + H2O ⇌ 6-(alpha-D-glucosaminyl)-1-phosphatidyl-1D-myo-inositol + acetate + H+  (endoplasmic reticulum)
   Genes: GPI12 [YMR281W]
   Evidence: PMID 10085243
   KEGG R05917; MetaNetX MNXR95257

3. acylation of GPI inositol at 2 position, GPI-anchor assembly, step 3, EC 2.3.-.-
   6-(alpha-D-glucosaminyl)-1-phosphatidyl-1D-myo-inositol + palmitoyl-CoA ⇌ 6-(alpha-D-glucosaminyl)-O-acyl-1-phosphatidyl-1D-myo-inositol + CoA  (endoplasmic reticulum)
   Genes: GWT1 [YJL091C]
   Evidence: PMID 12714589

4. GPI-anchor assembly, step 5, EC 2.4.1.-
   6-(alpha-D-glucosaminyl)-O-acyl-1-phosphatidyl-1D-myo-inositol + dolichyl D-mannosyl phosphate ⇌ 6-O-[alpha-D-mannosyl-(1->4)-alpha-D-glucosaminyl]-O-acyl-1-phosphatidyl-1D-myo-inositol + dolichyl phosphate  (endoplasmic reticulum)
   Genes: PBN1 [YCL052C] and GPI14 [YJR013W]
   Evidence: PMID 11102867

5. GPI-anchor assembly, step 6, EC 2.-.-.-
   phosphatidylethanolamine (1-16:1, 2-16:1) [endoplasmic reticulum membrane] + 6-O-[alpha-D-mannosyl-(1->4)-alpha-D-glucosaminyl]-O-acyl-1-phosphatidyl-1D-myo-inositol [endoplasmic reticulum] → 6-O-{2-O-[(2-aminoethyl)phosphoryl]-alpha-D-mannosyl-(1->4)-alpha-D-glucosaminyl}-O-acyl-1-phosphatidyl-1D-myo-inositol [endoplasmic reticulum] + diglyceride (1-16:1, 2-16:1) [endoplasmic reticulum membrane]
   Genes: MCD4 [YKL165C]
   Evidence: PMID 11102867

6. GPI-anchor assembly, step 7, EC 2.4.1.-
   6-O-{2-O-[(2-aminoethyl)phosphoryl]-alpha-D-mannosyl-(1->4)-alpha-D-glucosaminyl}-O-acyl-1-phosphatidyl-1D-myo-inositol + dolichyl D-mannosyl phosphate ⇌ 6-O-{alpha-D-mannosyl-(1->6)-2-O-[(2-aminoethyl)phosphoryl]-alpha-D-mannosyl-(1->4)-alpha-D-glucosaminyl}-O-acyl-1-phosphatidyl-1D-myo-inositol + dolichyl phosphate  (endoplasmic reticulum)
   Genes: GPI18 [YBR004C] and PGA1 [YNL158W]
   Evidence: PMID 15623507

7. GPI-anchor assembly, step 8, EC 2.4.1.-
   dolichyl D-mannosyl phosphate + 6-O-{alpha-D-mannosyl-(1->6)-2-O-[(2-aminoethyl)phosphoryl]-alpha-D-mannosyl-(1->4)-alpha-D-glucosaminyl}-O-acyl-1-phosphatidyl-1D-myo-inositol → G00149 + dolichyl phosphate  (endoplasmic reticulum)
   Genes: GPI10 [YGL142C]
   Evidence: PMID 11102867

8. GPI mannosyltransferase 4 (EC 2.4.1.-) (GPI mannosyltransferase IV) (GPI-MT-IV)
   G00149 + dolichyl D-mannosyl phosphate ⇌ G00140 + dolichyl phosphate  (endoplasmic reticulum)
   Genes: SMP3 [YOR149C]
   KEGG R07129; MetaNetX MNXR110833

9. GPI-anchor assembly, step 9, EC 2.-.-.-
   phosphatidylethanolamine (1-16:1, 2-16:1) [endoplasmic reticulum membrane] + G00140 [endoplasmic reticulum] → diglyceride (1-16:1, 2-16:1) [endoplasmic reticulum membrane] + 6-[6-(2-aminoethylphosphoryl)-alpha-mannosyl-(1->6)-2-(2-aminoethylphosphoryl)-alpha-mannosyl-(1->6)-alpha-2-(2-aminoethylphosphoryl)mannosyl-(1->4)-alpha-glucosaminyl]-O-acyl-1-phosphatidyl-1D-myo-inositol [endoplasmic reticulum]
   Genes: GPI11 [YDR302W] and GPI13 [YLL031C]
   Evidence: PMID 10793139

10. Etn-P-T-II transferase
   phosphatidylethanolamine (1-16:1, 2-16:1) [endoplasmic reticulum membrane] + 6-[6-(2-aminoethylphosphoryl)-alpha-mannosyl-(1->6)-2-(2-aminoethylphosphoryl)-alpha-mannosyl-(1->6)-alpha-2-(2-aminoethylphosphoryl)mannosyl-(1->4)-alpha-glucosaminyl]-O-acyl-1-phosphatidyl-1D-myo-inositol [endoplasmic reticulum] → diglyceride (1-16:1, 2-16:1) [endoplasmic reticulum membrane] + G00151 [endoplasmic reticulum]
   Genes: GPI11 [YDR302W] and LAS21 [YJL062W]

11. GPI transfer to protein
   protein + G00151 → GPI anchored protein (3 short chain FAs)  (endoplasmic reticulum)
   Genes: GPI8 [YDR331W] and GAA1 [YLR088W] and GAB1 [YLR459W] and GPI17 [YDR434W] and GPI16 [YHR188C]

12. GPI inositol-deacylase
   GPI anchored protein (3 short chain FAs) [endoplasmic reticulum] + H2O [endoplasmic reticulum] → GPI anchored protein (2 short chain FAs) [endoplasmic reticulum] + H+ [endoplasmic reticulum] + palmitate [endoplasmic reticulum membrane]
   Genes: BST1 [YFL025C]

13. GPI-phospolipase A2
   GPI anchored protein (2 short chain FAs) [endoplasmic reticulum] + H2O [endoplasmic reticulum] → GPI anchored protein (1 short chain FAs) [endoplasmic reticulum] + H+ [endoplasmic reticulum] + stearate [endoplasmic reticulum membrane]
   Genes: PER1 [YCR044C]

14. 2-lyso-GPI anchor O-acyltransferase
   GPI anchored protein (1 short chain FAs) [endoplasmic reticulum] + hexacosanoyl-CoA [endoplasmic reticulum membrane] → GPI anchored protein (1 short and 1 long chain FAs) [endoplasmic reticulum] + CoA [endoplasmic reticulum] + H+ [endoplasmic reticulum]
   Genes: GUP1 [YGL084C]

Genes: GWT1, GPI12, PBN1, GPI14, MCD4, GPI18, PGA1, GPI10, GPI11, GPI13, GPI19, GPI1, GPI15, GPI2, SPT14, SMP3, LAS21, GPI8, GAA1, GAB1, GPI17, GPI16, BST1, PER1, GUP1

Subsystem: Glycosylphosphatidylinositol (gpi)-anchor biosynthesis